YL27 (AGStecher/OMM12-Resource): NAD biosynthesis from 2-amino-3-carboxymuconate semialdehyde
Organism: an organism or community that the file does not name
5 reactions and 2 genes.

1. ATP:nicotinamide-nucleotide adenylyltransferase (rxn00105_c0), EC 2.7.7.18
   ATP + Nicotinamide ribonucleotide <=> NAD + PPi  (cytosol)

2. Nicotinate-nucleotide:pyrophosphate phosphoribosyltransferase (carboxylating) (rxn02402_c0), EC 2.4.2.19
   H+ + PRPP + Quinolinate => CO2 + PPi + Nicotinate ribonucleotide  (cytosol)
   Genes: QQR09164_1

3. ATP:nicotinamide-nucleotide adenylyltransferase (rxn02155_c0), EC 2.7.7.18
   ATP + Nicotinate ribonucleotide <=> PPi + Deamido-NAD  (cytosol)

4. deamido-NAD+:ammonia ligase (AMP-forming) (rxn00138_c0), EC 6.3.5.1
   ATP + NH3 + Deamido-NAD => 2 H+ + NAD + AMP + PPi  (cytosol)
   Genes: QQR08638_1

5. Deamido-NAD+:L-glutamine amido-ligase (AMP-forming) (rxn00190_c0), EC 6.3.5.1
   H2O + ATP + L-Glutamine + Deamido-NAD => 2 H+ + NAD + L-Glutamate + AMP + PPi  (cytosol)
   Genes: QQR08638_1